Primary bile acid biosynthesis in Lactiplantibacillus plantarum
Subsystem of Lactobacillus plantarum strain DF (Tjmoutinho/Lactobacillus), a genome-scale metabolic model of Lactiplantibacillus plantarum. It holds 6 reactions and 5 genes.
The model file names no subsystems; reactions are grouped by the subsystem or pathway that their identifiers have in BiGG, VMH, KEGG or MetaCyc, so a group may be only a fragment of its pathway.

- H2O + Taurochenodeoxycholate <-> Taurine + Chenodiol in the cytosol. chenodeoxycholoyltaurine amidohydrolase (EC 3.5.1.24, 3.5.1.74), encoded by 1590_._288_._peg_._2652.
- H2O + Taurocholate <-> Taurine + Cholate in the cytosol. Taurocholate amidohydrolase (EC 3.5.1.24), encoded by 1590_._288_._peg_._2652.
- H2O + Glycocholate <-> Glycine + Cholate in the cytosol. Glycocholate amidohydrolase (EC 3.5.1.24), encoded by 1590_._288_._peg_._2652.
- H2O + Glycochenodeoxycholate <-> Glycine + Chenodiol in the cytosol. Glycochenodeoxycholate amidohydrolase (EC 3.5.1.24), encoded by 1590_._288_._peg_._2652.
- Propionyl-CoA + Choloyl-CoA <-> CoA + 3alpha,7alpha,12alpha-Trihydroxy-5beta-24-oxocholestanoyl-CoA in the cytosol. 3alpha,7alpha,12alpha-trihydroxy-5beta-cholanoyl-CoA:propanoyl-CoA C-acyltransferase (EC 2.3.1.176), encoded by 1590_._288_._peg_._1795 or 1590_._288_._peg_._1880 or 1590_._288_._peg_._2694 or 1590_._288_._peg_._730.
- Propionyl-CoA + Chenodeoxycholoyl-CoA <-> CoA + 3alpha,7alpha-Dihydroxy-5beta-24-oxocholestanoyl-CoA in the cytosol. Propanoyl-CoA:acetyl-CoA C-acyltransferase (EC 2.3.1.176), encoded by 1590_._288_._peg_._1795 or 1590_._288_._peg_._1880 or 1590_._288_._peg_._2694 or 1590_._288_._peg_._730.